One subsystem of AGORA2 Streptococcus mutans 3SN1, a genome-scale metabolic model of Streptococcus mutans 3SN1, version 2.01: 10 reactions and 13 genes.

1. D-Arabinonate hydro-lyase
   D-Arabinonate <=> 2-Dehydro-3-deoxy-D-xylonate + H2O  (cytosol)
   Genes: WP_002272864.1

2. L-arabinitol:NADP oxidoreductase, EC 1.1.1.21
   L-arabinitol + NADP+ <=> L-arabinose + H+ + NADPH  (cytosol)
   Genes: SMU26_RS05480
   MetaNetX MNXR757

3. L-arabinose isomerase, EC 5.3.1.4
   L-arabinose <=> L-Ribulose  (cytosol)
   Genes: WP_002273468.1 or SMU26_RS08655
   MetaNetX MNXR5440

4. D ribose aldose ketose isomerase
   D-ribose <=> D-ribulose  (cytosol)
   Genes: SMU26_RS01145
   MetaNetX MNXR71594

5. GDP-L-galactose phosphorylase
   phosphate + GDP-L-galactose <=> D-galactopyranose 1-phosphate + GDP + H+  (cytosol)
   Genes: WP_002272961.1

6. D-Galactono-1,4-lactone hydroxyacylhydrolase
   gamma-D-Galactonolactone + H2O <=> D-Galactonate + H+  (cytosol)
   Genes: WP_002264632.1

7. ATP:D-galacturonate 1-phosphotransferase
   ATP + D-Galacturonate <=> ADP + D-Galacturonate 1-phosphate  (cytosol)
   Genes: WP_002273305.1

8. L-ribulose-5-phosphate 3-epimerase, EC 5.1.3.22, 5.-.-.-
   L-Ribulose 5-phosphate <=> L-Xylulose 5-phosphate  (cytosol)
   Genes: 857149.3.899_38.peg
   MetaNetX MNXR5347

9. L-ribulose-phosphate 4-epimerase, EC 5.1.3.4
   L-Ribulose 5-phosphate <=> D-xylulose 5-phosphate(2-)  (cytosol)
   Genes: I6L88_RS07620 [WP_002267005.1] or SMU26_RS08070
   MetaNetX MNXR4588

10. xylose isomerase, EC 5.3.1.5
   aldehydo-D-xylose <=> D-xylulose  (cytosol)
   Genes: SMU26_RS08825 or WP_002269836.1
   MetaNetX MNXR93714

Subsystem: Pentose and glucuronate interconversions